# Cardiolipin Biosynthesis CL(14:0/14:0/20:0/20:1(11Z)) (SMP0096278, PW097301)

Organism: Drosophila melanogaster
Category: Metabolic

## Reactions and transport
1. NADH + Dihydroxyacetone phosphate + Hydrogen Ion => NAD + Glycerol 3-phosphate; enzyme: Glycerol-3-phosphate dehydrogenase [NAD(+)], cytoplasmic (Gpdh)
2. Tetradecanoyl-CoA + Glycerol 3-phosphate => Coenzyme A + LPA(14:0/0:0); enzyme: BcDNA.GH07066 (mino)
3. LPA(14:0/0:0) + Tetradecanoyl-CoA => Coenzyme A + PA(14:0/14:0); enzyme: 1-acyl-sn-glycerol-3-phosphate acyltransferase (Agpat1)
4. Transport: PA(14:0/14:0) [Mitochondrial Outer Membrane] => PA(14:0/14:0) [Mitochondrial Inner Membrane]
5. PA(14:0/14:0) + Cytidine triphosphate => CDP-DG(14:0/14:0) + Pyrophosphate; enzyme: Phosphatidate cytidylyltransferase (CdsA-RA); EC 2.7.7.41
6. CDP-DG(14:0/14:0) + Glycerol 3-phosphate => Cytidine monophosphate + PGP(14:0/14:0); enzyme: CDP-diacylglycerol--glycerol-3-phosphate 3-phosphatidyltransferase (PL D); EC 2.7.8.5
7. Water + PGP(14:0/14:0) => PG(14:0/14:0) + Phosphate; enzyme: Phosphatidylglycerophosphatase and protein-tyrosine phosphatase 1 (PTPMT1)
8. CDP-DG(20:0/20:1(11Z)) + PG(14:0/14:0) => Cytidine monophosphate + CL(14:0/14:0/20:0/20:1(11Z)); enzyme: Probable cardiolipin synthase (CMP-forming) (CLS)

## Linked pathways
Glycolysis via Dihydroxyacetone phosphate

## Proteins
Phosphatidate cytidylyltransferase (CdsA-RA, B6IDT4); BcDNA.GH07066 (mino, Q9Y137); 1-acyl-sn-glycerol-3-phosphate acyltransferase (Agpat1, Q9VYJ4); Glycerol-3-phosphate dehydrogenase [NAD(+)], cytoplasmic (Gpdh, Q9VML0); CDP-diacylglycerol--glycerol-3-phosphate 3-phosphatidyltransferase (PL D, Q9VE36); Phosphatidylglycerophosphatase and protein-tyrosine phosphatase 1 (PTPMT1, Q9VCI6); Probable cardiolipin synthase (CMP-forming) (CLS, Q9VBN4)

## Metabolites
CDP-DG(14:0/14:0); CDP-DG(20:0/20:1(11Z)); CL(14:0/14:0/20:0/20:1(11Z)); Coenzyme A; Cytidine monophosphate; Cytidine triphosphate; Dihydroxyacetone phosphate; Glycerol 3-phosphate; Hydrogen Ion; LPA(14:0/0:0); NAD; NADH; PA(14:0/14:0); PG(14:0/14:0); PGP(14:0/14:0); Phosphate; Pyrophosphate; Tetradecanoyl-CoA; Water

## Summary
Cardiolipin (CL) is an important component of the inner mitochondrial membrane where it constitutes about 20% of the total lipid composition. It is essential for the optimal function of numerous enzymes that are involved in mitochondrial energy metabolism (Wikipedia). Cardiolipin biosynthesis occurs mainly in the mitochondria, but there also exists an alternative synthesis route for CDP-diacylglycerol that takes place in the endoplasmic reticulum. This second route may supplement this pathway. All membrane-localized enzymes are coloured dark green in the image. First, dihydroxyacetone phosphate (or glycerone phosphate) from glycolysis is used by the cytosolic enzyme glycerol-3-phosphate dehydrogenase [NAD(+)] to synthesize sn-glycerol 3-phosphate. Second, the mitochondrial outer membrane enzyme glycerol-3-phosphate acyltransferase esterifies an acyl-group to the sn-1 position of sn-glycerol 3-phosphate to form 1-acyl-sn-glycerol 3-phosphate (lysophosphatidic acid or LPA). Third, the enzyme 1-acyl-sn-glycerol-3-phosphate acyltransferase converts LPA into phosphatidic acid (PA or 1,2-diacyl-sn-glycerol 3-phosphate) by esterifying an acyl-group to the sn-2 position of the glycerol backbone. PA is then transferred to the inner mitochondrial membrane to continue cardiolipin synthesis. Fourth, magnesium-dependent phosphatidate cytidylyltransferase catalyzes the conversion of PA into CDP-diacylglycerol. Fifth, CDP-diacylglycerol--glycerol-3-phosphate 3-phosphatidyltransferase synthesizes phosphatidylglycerophosphate (PGP). Sixth, phosphatidylglycerophosphatase and protein-tyrosine phosphatase dephosphorylates PGP to form phosphatidylglycerol (PG). Last, cardiolipin synthase catalyzes the synthesis of cardiolipin by transferring a phosphatidyl group from a second CDP-diacylglycerol to PG. It requires a divalent metal cation cofactor.